Cardiolipin Biosynthesis CL(i-14:0/15:0/i-18:0/20:0) (SMP0681299)

Organism: Rattus norvegicus
Category: Metabolite Pathway / Metabolic
Propagated by homology from SMP0233215

Description
Cardiolipin (CL) is an important component of the inner mitochondrial membrane where it constitutes about 20% of the total lipid composition. It is essential for the optimal function of numerous enzymes that are involved in mitochondrial energy metabolism (Wikipedia). Cardiolipin biosynthesis occurs mainly in the mitochondria, but there also exists an alternative synthesis route for CDP-diacylglycerol that takes place in the endoplasmic reticulum. This second route may supplement this pathway. All membrane-localized enzymes are coloured dark green in the image. First, dihydroxyacetone phosphate (or glycerone phosphate) from glycolysis is used by the cytosolic enzyme glycerol-3-phosphate dehydrogenase [NAD(+)] to synthesize sn-glycerol 3-phosphate. Second, the mitochondrial outer membrane enzyme glycerol-3-phosphate acyltransferase esterifies an acyl-group to the sn-1 position of sn-glycerol 3-phosphate to form 1-acyl-sn-glycerol 3-phosphate (lysophosphatidic acid or LPA). Third, the enzyme 1-acyl-sn-glycerol-3-phosphate acyltransferase converts LPA into phosphatidic acid (PA or 1,2-diacyl-sn-glycerol 3-phosphate) by esterifying an acyl-group to the sn-2 position of the glycerol backbone. PA is then transferred to the inner mitochondrial membrane to continue cardiolipin synthesis. Fourth, magnesium-dependent phosphatidate cytidylyltransferase catalyzes the conversion of PA into CDP-diacylglycerol. Fifth, CDP-diacylglycerol--glycerol-3-phosphate 3-phosphatidyltransferase synthesizes phosphatidylglycerophosphate (PGP). Sixth, phosphatidylglycerophosphatase and protein-tyrosine phosphatase dephosphorylates PGP to form phosphatidylglycerol (PG). Last, cardiolipin synthase catalyzes the synthesis of cardiolipin by transferring a phosphatidyl group from a second CDP-diacylglycerol to PG. It requires a divalent metal cation cofactor.

References
PMID 15057822, PMID 22673903, PMID 15489334, PMID 15632090